One subsystem of Generated by homology with MetaCyc database (JunGeng/Microbiota-D3), a genome-scale metabolic model of Streptococcus parasanguinis ATCC 15912: 5 reactions and 5 genes.

1. fructose-bisphosphate aldolase;fructose-1,6-bisphosphate aldolase;D-fructose-1,6-bisphosphate D-glyceraldehyde-3-phosphate-lyase (glycerone-phosphate-forming);fructose bisphosphate aldolase;D-fructose 1,6-bisphosphate aldolase, EC 4.1.2.13
   beta-D-fructose 1,6-bisphosphate <=> glycerone phosphate + D-glyceraldehyde 3-phosphate  (system)
   Genes: HMPREF0833_RS09465 [WP_003004573.1]

2. triose phosphate isomerase;D-glyceraldehyde-3-phosphate aldose-ketose-isomerase;triosephosphate isomerase;triose-phosphate isomerase, EC 5.3.1.1
   D-glyceraldehyde 3-phosphate <=> glycerone phosphate  (system)
   Genes: tpiA [WP_013903872.1]

3. ribose-5-phosphate isomerase;ribose-5-phosphate isomerase A;ribose 5-phosphate isomerase, EC 5.3.1.6
   ribose-5-phosphate <=> D-ribulose 5-phosphate  (system)
   Genes: rpiA [WP_041818179.1]

4. ribulose-phosphate 3-epimerase;ribulose phosphate 3-epimerase;pentose-5-phosphate 3-epimerase, EC 5.1.3.1
   D-ribulose 5-phosphate <=> D-xylulose 5-phosphate  (system)
   Genes: rpe [WP_013904211.1]

5. phosphoglycerate kinase;3-phosphoglycerate kinase, EC 2.7.2.3
   ATP + 3-phospho-D-glycerate <=> ADP + 3-phospho-D-glyceroyl-phosphate  (system)
   Genes: HMPREF0833_RS06185 [WP_003015928.1]

Subsystem: Calvin-Benson-Bassham cycle